reduced_model_S8 (LewisLabUCSD/iCHO3K): genome-scale metabolic model of an organism or community that the file does not name
File reduced_model_S8.mat in the GitHub repository LewisLabUCSD/iCHO3K.

The model has 5405 reactions, 3627 metabolites and 2493 genes. Metabolites by compartment: cytosol 1247, mitochondrion 713, endoplasmic reticulum 423, extracellular space 410, peroxisome 360, lysosome 226, Golgi apparatus 170, nucleus 77, mitochondrial intermembrane space 1.

Subsystems (reactions, genes):
- FATTY ACID METABOLISM: 1377, 130
- TRANSPORT, EXTRACELLULAR: 940, 208
- TRANSPORT, MITOCHONDRIAL: 324, 80
- EXTRACELLULAR EXCHANGE: 223, 0
- CHOLESTEROL METABOLISM: 190, 34
- NUCLEOTIDE METABOLISM: 178, 163
- TRANSPORT, ENDOPLASMIC RETICULAR: 131, 39
- UNASSIGNED: 116, 531
- EXCHANGE/DEMAND/SINK: 108, 37
- GLYCEROPHOSPHOLIPID METABOLISM: 82, 119
- KERATAN SULFATE METABOLISM: 75, 12
- BILE ACID SYNTHESIS: 73, 51
- SPHINGOLIPID METABOLISM: 71, 113
- TRANSPORT, LYSOSOMAL: 70, 36
- TRANSPORT, PEROXISOMAL: 66, 30
- TRANSPORT, GOLGI APPARATUS: 55, 39
- EICOSANOID METABOLISM: 51, 44
- INOSITOL PHOSPHATE METABOLISM: 51, 103
- FOLATE METABOLISM: 48, 12
- CHONDROITIN SULFATE DEGRADATION: 44, 13
- CHONDROITIN SYNTHESIS: 44, 40
- GLYCOLYSIS/GLUCONEOGENESIS: 42, 88
- GLYCOSPHINGOLIPID METABOLISM: 41, 59
- TRANSPORT, NUCLEAR: 41, 3
- TYROSINE METABOLISM: 37, 42
- PYRIMIDINE METABOLISM: 36, 34
- PENTOSE PHOSPHATE PATHWAY: 35, 32
- PURINE METABOLISM: 32, 33
- UREA CYCLE: 31, 33
- VALINE, LEUCINE, AND ISOLEUCINE METABOLISM: 31, 39
- N-GLYCAN METABOLISM: 29, 29
- NAD METABOLISM: 28, 49
- STEROID METABOLISM: 28, 29
- ARGININE AND PROLINE METABOLISM: 27, 30
- O-GLYCAN SYNTHESIS: 27, 60
- HEPARAN SULFATE DEGRADATION: 27, 8
- AMINOSUGAR METABOLISM: 25, 26
- TRYPTOPHAN METABOLISM: 24, 46
- PHOSPHATIDYLINOSITOL PHOSPHATE METABOLISM: 23, 26
- CITRIC ACID CYCLE: 22, 28
- KERATAN SULFATE SYNTHESIS: 22, 22
- METHIONINE AND CYSTEINE METABOLISM: 21, 25
- PYRUVATE METABOLISM: 21, 33
- LYSINE METABOLISM: 21, 49
- GLYCINE, SERINE, ALANINE AND THREONINE METABOLISM: 19, 23
- UBIQUINONE AND OTHER TERPENOID-QUINONE SYNTHESIS: 19, 7
- FRUCTOSE AND MANNOSE METABOLISM: 19, 25
- COA METABOLISM: 19, 13
- ANDROGEN AND ESTROGEN SYNTHESIS AND METABOLISM: 19, 33
- GLUTATHIONE METABOLISM: 17, 20
- VITAMIN A METABOLISM: 16, 30
- BLOOD GROUP SYNTHESIS: 14, 15
- PORPHYRIN METABOLISM: 14, 15
- TETRAHYDROBIOPTERIN METABOLISM: 14, 6
- PHENYLALANINE METABOLISM: 13, 36
- ARACHIDONIC ACID METABOLISM: 13, 17
- BIOTIN METABOLISM: 12, 2
- BETA-ALANINE METABOLISM: 10, 24
- GLUTAMATE METABOLISM: 10, 14
- GLYOXYLATE AND DICARBOXYLATE METABOLISM: 10, 30
- VITAMIN B6 METABOLISM: 10, 5
- GLYCEROLIPID METABOLISM: 10, 20
- GALACTOSE METABOLISM: 10, 17
- ALANINE AND ASPARTATE METABOLISM: 9, 9
- PROPANOATE METABOLISM: 9, 17
- STARCH AND SUCROSE METABOLISM: 8, 8
- HISTIDINE METABOLISM: 7, 16
- CYTOCHROME METABOLISM: 7, 18
- INTRACELLULAR DEMAND: 7, 0
- BIOMASS: 6, 97
- SQUALENE AND CHOLESTEROL SYNTHESIS: 6, 7
- PROTEIN ASSEMBLY: 6, 19
- THIAMINE METABOLISM: 6, 2
- TAURINE AND HYPOTAURINE METABOLISM: 6, 6
- GLYCOSYLPHOSPHATIDYLINOSITOL-ANCHOR BIOSYNTHESIS: 6, 6
- C5-BRANCHED DIBASIC ACID METABOLISM: 6, 4
- BUTANOATE METABOLISM: 5, 10
- HYALURONAN METABOLISM: 5, 9
- INTRACELLULAR SOURCE/SINK: 5, 0
- OXIDATIVE PHOSPHORYLATION: 4, 43
- SELENOAMINO ACID METABOLISM: 4, 3
- PROTEIN DEGRADATION: 4, 1
- PROTEIN MODIFICATION: 3, 199
- VITAMIN B2 METABOLISM: 3, 3
- NUCLEOTIDE SALVAGE PATHWAY: 3, 2
- CARNITINE SHUTTLE: 3, 2
- R GROUP SYNTHESIS: 3, 0
- D-ALANINE METABOLISM: 3, 3
- ROS DETOXIFICATION: 3, 2
- GLYCAN AND GLYCOSAMINOGLYCAN METABOLISM: 2, 4
- ASCORBATE AND ALDARATE METABOLISM: 2, 3
- VITAMIN D METABOLISM: 2, 3
- METHIONINE METABOLISM: 1, 3
- PENTOSE AND GLUCURONATE INTERCONVERSIONS: 1, 2
- LIMONENE AND PINENE DEGRADATION: 1, 4
- AMINO ACID DERIVATIVE: 1, 3
- CYSTEINE METABOLISM: 1, 1
- FATTY ACID OXIDATION: 1, 3

Biomass reaction biomass function of CHO non-producing cell line: 29.8303 atp c10h12n5o13p3 [cytosol] + 29.8303 h2o [cytosol] + 0.0954 DNA [nucleus] + 0.025686 glycogen, structure 2 (glycogenin-1,6-{7[1,4-glc], 4[1,4-glc]}) [cytosol] + 4.8676 Biomass Protein [cytosol] + rna (biomass) [cytosol] + 0.195325 Biomass Lipids [cytosol] => 29.8303 proton [cytosol] + 29.8303 phosphate [cytosol] + 29.8303 adp c10h12n5o10p2 [cytosol]